filtered-Reactions.tbl (DriesClose/Validation-PaRMMoSaHN): 9-cis, 11-trans-octadecadienoyl-CoA degradation (isomerase-dependent, yeast)
Organism: an organism or community that the file does not name
24 reactions and 4 genes.

1. Succinyl-CoA:acetyl-CoA C-acyltransferase, EC 2.3.1.9, 2.3.1.16
   CoA + 3-Oxoadipyl-CoA → Acetyl-CoA + Succinyl-CoA  (cytosol)
   Genes: NOEMGP_10645 or NOEMGP_14215 or NOEMGP_15040

2. acetyl-CoA:propanoyl-CoA 2-C-acetyltransferase, EC 2.3.1.9, 2.3.1.16
   Acetyl-CoA + Propionyl-CoA ⇌ CoA + 2-Methylacetoacetyl-CoA  (cytosol)
   Genes: NOEMGP_10645 or NOEMGP_14215 or NOEMGP_15040

3. butanoyl-CoA:acetyl-CoA C-butanoyltransferase, EC 2.3.1.9, 2.3.1.16
   Acetyl-CoA + Butyryl-CoA ⇌ CoA + 3-Oxohexanoyl-CoA  (cytosol)
   Genes: NOEMGP_10645 or NOEMGP_14215 or NOEMGP_15040

4. Octanoyl-CoA:acetyl-CoA C-acyltransferase, EC 2.3.1.9, 2.3.1.16
   Acetyl-CoA + Octanoyl-CoA ⇌ CoA + 3-Oxodecanoyl-CoA  (cytosol)
   Genes: NOEMGP_10645 or NOEMGP_14215 or NOEMGP_15040

5. myristoyl-CoA:acetylCoA C-myristoyltransferase, EC 2.3.1.9, 2.3.1.16
   Acetyl-CoA + Myristoyl-CoA ⇌ CoA + 3-Oxopalmitoyl-CoA  (cytosol)
   Genes: NOEMGP_10645 or NOEMGP_14215 or NOEMGP_15040

6. Decanoyl-CoA:acetyl-CoA C-acyltransferase, EC 2.3.1.9, 2.3.1.16
   Acetyl-CoA + Decanoyl-CoA ⇌ CoA + 3-Oxododecanoyl-CoA  (cytosol)
   Genes: NOEMGP_10645 or NOEMGP_14215 or NOEMGP_15040

7. Hexanoyl-CoA:acetyl-CoA C-acyltransferase, EC 2.3.1.9, 2.3.1.16
   Acetyl-CoA + Hexanoyl-CoA ⇌ CoA + 3-Oxooctanoyl-CoA  (cytosol)
   Genes: NOEMGP_10645 or NOEMGP_14215 or NOEMGP_15040

8. rxn03796, EC 2.3.1.9, 2.3.1.16
   CoA + Benzoyl acetyl-CoA ⇌ H+ + Acetyl-CoA + Benzoyl-CoA  (cytosol)
   Genes: NOEMGP_10645 or NOEMGP_14215 or NOEMGP_15040

9. Acyl-CoA:acetyl-CoA C-acyltransferase, EC 2.3.1.9, 2.3.1.16
   Acetyl-CoA + Acyl-CoA ⇌ CoA + 3-Oxoacyl-CoA  (cytosol)
   Genes: NOEMGP_10645 or NOEMGP_14215 or NOEMGP_15040

10. Lauroyl-CoA:acetyl-CoA C-acyltransferase, EC 2.3.1.9, 2.3.1.16
   Acetyl-CoA + Lauroyl-CoA ⇌ CoA + 3-Oxotetradecanoyl-CoA  (cytosol)
   Genes: NOEMGP_10645 or NOEMGP_14215 or NOEMGP_15040

11. rxn07681, EC 2.3.1.9, 2.3.1.16
   Acetyl-CoA + OPC6-CoA ⇌ CoA + 3-Oxo-OPC8-CoA  (cytosol)
   Genes: NOEMGP_10645 or NOEMGP_14215 or NOEMGP_15040

12. rxn07685, EC 2.3.1.9, 2.3.1.16
   Acetyl-CoA + OPC4-CoA ⇌ CoA + 3-Oxo-OPC6-CoA  (cytosol)
   Genes: NOEMGP_10645 or NOEMGP_14215 or NOEMGP_15040

13. rxn07689, EC 2.3.1.9, 2.3.1.16
   Acetyl-CoA + (+)-7-Isojasmonic acid CoA ⇌ CoA + 3-Oxo-OPC4-CoA  (cytosol)
   Genes: NOEMGP_10645 or NOEMGP_14215 or NOEMGP_15040

14. rxn07727, EC 2.3.1.9, 2.3.1.16
   Acetyl-CoA + (4Z,7Z,10Z,13Z,16Z,19Z)-Docosahexaenoyl-CoA ⇌ CoA + (6Z,9Z,12Z,15Z,18Z,21Z)-3-Oxotetracosahexa-6,9,12,15,18,21-enoyl-CoA  (cytosol)
   Genes: NOEMGP_10645 or NOEMGP_14215 or NOEMGP_15040

15. rxn07743, EC 2.3.1.9, 2.3.1.16
   Acetyl-CoA + (4Z,7Z,10Z,13Z,16Z)-Docosapentaenoyl-CoA ⇌ CoA + (6Z,9Z,12Z,15Z,18Z)-3-Oxotetracosapenta-6,9,12,15,18-enoyl-CoA  (cytosol)
   Genes: NOEMGP_10645 or NOEMGP_14215 or NOEMGP_15040

16. 7-methyl-3-oxo-6-octenoyl-CoA:acetyl-CoA C-acyltransferase, EC 2.3.1.9, 2.3.1.16
   CoA + 7-Methyl-3-oxo-6-octenoyl-CoA ⇌ Acetyl-CoA + 5-Methylhex-4-enoyl-CoA  (cytosol)
   Genes: NOEMGP_10645 or NOEMGP_14215 or NOEMGP_15040

17. 3-methylcrotonyl-CoA:acetyl-CoA C-acyltransferase, EC 2.3.1.9, 2.3.1.16
   CoA + 5-Methyl-3-oxo-4-hexenoyl-CoA ⇌ H+ + Acetyl-CoA + Dimethylacryloyl-CoA  (cytosol)
   Genes: NOEMGP_10645 or NOEMGP_14215 or NOEMGP_15040

18. acetyl-CoA C-acyltransferase, putative / 3-ketoacyl-CoA thiolase, putative, EC 2.3.1.9, 2.3.1.16
   CoA + 3alpha,7alpha-Dihydroxy-5beta-24-oxocholestanoyl-CoA → Propionyl-CoA + Chenodeoxyglycocholoyl-CoA  (cytosol)
   Genes: NOEMGP_10645 or NOEMGP_14215 or NOEMGP_15040

19. 3-ketoacyl-CoA thiolase, EC 2.3.1.9, 2.3.1.16
   CoA + 3-Oxostearoyl-CoA → H+ + Acetyl-CoA + Palmitoyl-CoA  (cytosol)
   Genes: NOEMGP_10645 or NOEMGP_14215 or NOEMGP_15040

20. acyl-CoA oxidase (hexadecanoyl-CoA), peroxisomal, EC 1.3.3.6
   O2 + Palmitoyl-CoA → H2O2 + (2E)-Hexadecenoyl-CoA  (cytosol)
   Genes: NOEMGP_14465

21. acyl-CoA oxidase (octadecanoyl-CoA), peroxisomal, EC 1.3.3.6
   H+ + O2 + strcoa → H2O2 + (2E)-Octadecenoyl-CoA  (cytosol)
   Genes: NOEMGP_14465

22. acyl-CoA oxidase, EC 1.3.3.6
   O2 + Myristoyl-CoA → H2O2 + (2E)-Tetradecenoyl-CoA  (cytosol)
   Genes: NOEMGP_14465

23. acyl-CoA oxidase (dodecanoyl-CoA), peroxisomal, EC 1.3.3.6
   O2 + Lauroyl-CoA → H2O2 + (2E)-Dodecenoyl-CoA  (cytosol)
   Genes: NOEMGP_14465

24. acyl-CoA oxidase (decanoyl-CoA), peroxisomal, EC 1.3.3.6
   O2 + Decanoyl-CoA → H2O2 + (2E)-Decenoyl-CoA  (cytosol)
   Genes: NOEMGP_14465